Glycolysis / Gluconeogenesis in Rickettsia japonica YH
Subsystem of KBase model GCF_000283595.1, a genome-scale metabolic model of Rickettsia japonica YH. It holds 7 reactions and 3 genes.
The model file names no subsystems; reactions are grouped by the subsystem or pathway that their identifiers have in BiGG, VMH, KEGG or MetaCyc, so a group may be only a fragment of its pathway.

1. acetyl-CoA:enzyme N6-(dihydrolipoyl)lysine S-acetyltransferase (rxn01871_c0), EC 2.3.1.12
   Acetyl-CoA + Dihydrolipoamide ⇌ CoA + S-Acetyldihydrolipoamide  (cytosol)
   Genes: RJP_RS03630

2. 2-(alpha-Hydroxyethyl)thiamine diphosphate:lipoamide (rxn02342_c0), EC 1.2.4.1
   Lipoamide + 2-Hydroxyethyl-ThPP ⇌ TPP + S-Acetyldihydrolipoamide  (cytosol)
   Genes: RJP_RS01865 and pdhA

3. pyruvate:thiamin diphosphate acetaldehydetransferase (decarboxylating) (rxn00011_c0), EC 1.2.4.1, 2.2.1.6, 4.1.1.1
   Pyruvate + TPP + H+ → CO2 + 2-Hydroxyethyl-ThPP  (cytosol)
   Genes: RJP_RS01865 and pdhA

4. alpha-D-Glucose 1-phosphate 1,6-phosphomutase (rxn00704_c0), EC 5.4.2.2, 5.4.2.5
   D-glucose-6-phosphate → Glucose-1-phosphate  (cytosol)

5. D-glyceraldehyde 3-phosphate:NADP+ oxidoreductase (rxn00779_c0), EC 1.2.1.9
   H2O + NADP + Glyceraldehyde3-phosphate → NADPH + 2 H+ + 3-Phosphoglycerate  (cytosol)

6. 2-Phospho-D-glycerate 2,3-phosphomutase (rxn01106_c0), EC 5.4.2.1, 5.4.2.11, 5.4.2.12
   3-Phosphoglycerate → 2-Phospho-D-glycerate  (cytosol)

7. 2-phospho-D-glycerate hydro-lyase (phosphoenolpyruvate-forming) (rxn00459_c0), EC 4.2.1.11
   2-Phospho-D-glycerate → H2O + Phosphoenolpyruvate  (cytosol)